Cardiolipin Biosynthesis CL(18:0/18:1(9Z)/16:1(9Z)/18:0) (SMP0069604, PW070617)

Organism: Mus musculus
Category: Metabolic

Reactions
1. NADH + Dihydroxyacetone phosphate + Hydrogen Ion => NAD + Glycerol 3-phosphate; catalyst: Glycerol-3-phosphate dehydrogenase [NAD(+)], cytoplasmic (Gpd1)
2. Stearoyl-CoA + Glycerol 3-phosphate => Coenzyme A + LPA(18:0/0:0); catalyst: Glycerol-3-phosphate acyltransferase 1, mitochondrial (Gpam)
3. LPA(18:0/0:0) + Oleoyl-CoA => Coenzyme A + PA(18:0/18:1(9Z)); catalyst: 1-acyl-sn-glycerol-3-phosphate acyltransferase epsilon (Agpat5)
4. Transport: PA(18:0/18:1(9Z)) [Mitochondrial Outer Membrane] => PA(18:0/18:1(9Z)) [Mitochondrial Inner Membrane]
5. Cytidine triphosphate + PA(18:0/18:1(9Z)) => CDP-DG(18:0/18:1(9Z)) + Pyrophosphate; catalyst: Phosphatidate cytidylyltransferase 2 (Cds2); EC 2.7.7.41
6. CDP-DG(18:0/18:1(9Z)) + Glycerol 3-phosphate => Cytidine monophosphate + PGP(18:0/18:1(9Z)); catalyst: CDP-diacylglycerol--glycerol-3-phosphate 3-phosphatidyltransferase, mitochondrial (Pgs1); EC 2.7.8.5
7. Water + PGP(18:0/18:1(9Z)) => PG(18:0/18:1(9Z)) + Phosphate; catalyst: Phosphatidylglycerophosphatase and protein-tyrosine phosphatase 1 (Ptpmt1)
8. PG(18:0/18:1(9Z)) + CDP-DG(16:1(9Z)/18:0) => Cytidine monophosphate + CL(18:0/18:1(9Z)/16:1(9Z)/18:0); catalyst: Cardiolipin synthase (CMP-forming) (Crls1)

Linked pathways
Glycolysis via Dihydroxyacetone phosphate

Proteins
Glycerol-3-phosphate acyltransferase 1, mitochondrial (Gpam, Q61586); Phosphatidylglycerophosphatase and protein-tyrosine phosphatase 1 (Ptpmt1, Q66GT5); CDP-diacylglycerol--glycerol-3-phosphate 3-phosphatidyltransferase, mitochondrial (Pgs1, Q8BHF7); Phosphatidate cytidylyltransferase 2 (Cds2, Q99L43); 1-acyl-sn-glycerol-3-phosphate acyltransferase epsilon (Agpat5, Q9D1E8); Cardiolipin synthase (CMP-forming) (Crls1, Q80ZM8); Glycerol-3-phosphate dehydrogenase [NAD(+)], cytoplasmic (Gpd1, P13707)

Metabolites
CDP-DG(16:1(9Z)/18:0); CDP-DG(18:0/18:1(9Z)); CL(18:0/18:1(9Z)/16:1(9Z)/18:0); Coenzyme A; Cytidine monophosphate; Cytidine triphosphate; Dihydroxyacetone phosphate; Glycerol 3-phosphate; Hydrogen Ion; LPA(18:0/0:0); NAD; NADH; Oleoyl-CoA; PA(18:0/18:1(9Z)); PG(18:0/18:1(9Z)); PGP(18:0/18:1(9Z)); Phosphate; Pyrophosphate; Stearoyl-CoA; Water

Description
Cardiolipin (CL) is an important component of the inner mitochondrial membrane where it constitutes about 20% of the total lipid composition. It is essential for the optimal function of numerous enzymes that are involved in mitochondrial energy metabolism (Wikipedia). Cardiolipin biosynthesis occurs mainly in the mitochondria, but there also exists an alternative synthesis route for CDP-diacylglycerol that takes place in the endoplasmic reticulum. This second route may supplement this pathway. All membrane-localized enzymes are coloured dark green in the image. First, dihydroxyacetone phosphate (or glycerone phosphate) from glycolysis is used by the cytosolic enzyme glycerol-3-phosphate dehydrogenase [NAD(+)] to synthesize sn-glycerol 3-phosphate. Second, the mitochondrial outer membrane enzyme glycerol-3-phosphate acyltransferase esterifies an acyl-group to the sn-1 position of sn-glycerol 3-phosphate to form 1-acyl-sn-glycerol 3-phosphate (lysophosphatidic acid or LPA). Third, the enzyme 1-acyl-sn-glycerol-3-phosphate acyltransferase converts LPA into phosphatidic acid (PA or 1,2-diacyl-sn-glycerol 3-phosphate) by esterifying an acyl-group to the sn-2 position of the glycerol backbone. PA is then transferred to the inner mitochondrial membrane to continue cardiolipin synthesis. Fourth, magnesium-dependent phosphatidate cytidylyltransferase catalyzes the conversion of PA into CDP-diacylglycerol. Fifth, CDP-diacylglycerol--glycerol-3-phosphate 3-phosphatidyltransferase synthesizes phosphatidylglycerophosphate (PGP). Sixth, phosphatidylglycerophosphatase and protein-tyrosine phosphatase dephosphorylates PGP to form phosphatidylglycerol (PG). Last, cardiolipin synthase catalyzes the synthesis of cardiolipin by transferring a phosphatidyl group from a second CDP-diacylglycerol to PG. It requires a divalent metal cation cofactor.